Cholesterol metabolism in Streptococcus pneumoniae SP6 BS73
Subsystem of AGORA2 Streptococcus pneumoniae SP6 BS73, a genome-scale metabolic model of Streptococcus pneumoniae SP6 BS73, version 2.01. It holds 3 reactions and 2 genes.

1. Dimethylallyltranstransferase (DMATT), EC 2.5.1.1
   Dimethylallyl diphosphate + Isopentenyl diphosphate -> Geranyl diphosphate + Diphosphate  (cytosol)
   Genes: unknown gene and CGSSP6BS73_RS19730 and unknown genes
   Rhea 22411; KEGG R01658; MetaNetX MNXR97512

2. Geranyltranstransferase (GRTT), EC 2.5.1.10
   Geranyl diphosphate + Isopentenyl diphosphate -> Farnesyl diphosphate + Diphosphate  (cytosol)
   Genes: unknown gene and CGSSP6BS73_RS19730 and unknown genes
   Rhea 19364; KEGG R02003; MetaNetX MNXR99634

3. Farnesyltranstransferase (Trans, Trans, Cis-Geranylgeranyl Diphosphate-Generating) (FT), EC 2.5.1.-
   Farnesyl diphosphate + Isopentenyl diphosphate -> Diphosphate + trans,trans,cis-Geranylgeranyl diphosphate  (cytosol)
   Genes: CGSSP6BS73_RS14635
   MetaNetX MNXR99666

Genes: CGSSP6BS73_RS19730, CGSSP6BS73_RS14635